Pathway: Metabolic pathways - Candidatus Odyssella acanthamoebae (part 3 of 4)
KEGG pathway paca01100
Organism: Candidatus Odyssella acanthamoebae (Prokaryotes > Bacteria > Alphaproteobacteria > Odyssella)
Derived from the reference map by orthology, which does not show that the pathway is active here.

## UDP-GalNAcA biosynthesis, UDP-GlcNAc => UDP-GalNAcA (module M01036, partly present)
(3) From the substrate of step 1: UDP-N-acetyl-alpha-D-glucosamine <=> UDP-N-acetyl-D-galactosamine. Reaction R00418. No gene is listed for this step.
(4) UDP-N-acetyl-D-galactosamine <=> UDP-N-acetyl-D-galactosaminuronic acid. UDP-N-acetyl-D-galactosamine + 2 NAD+ + H2O <=> UDP-N-acetyl-D-galactosaminuronic acid + 2 NADH + 2 H+ (R06894, EC 1.1.1.-). Catalysed by UDP-N-acetyl-D-glucosamine/UDP-N-acetyl-D-galactosamine dehydrogenase: ID47_10130.

## Further reactions
- (S)-3-Hydroxyhexadecanoyl-CoA <=> 3-Oxopalmitoyl-CoA. (S)-3-Hydroxyhexadecanoyl-CoA + NAD+ <=> 3-Oxopalmitoyl-CoA + NADH + H+ (R04737, EC 1.1.1.35). Catalysed by 3-hydroxyacyl-CoA dehydrogenase: ID47_00495.
- 3-Oxopalmitoyl-CoA <=> Tetradecanoyl-CoA + Acetyl-CoA. Tetradecanoyl-CoA + Acetyl-CoA <=> CoA + 3-Oxopalmitoyl-CoA (R03991, EC 2.3.1.16). Catalysed by acetyl-CoA acyltransferase: ID47_00490.
- (S)-3-Hydroxytetradecanoyl-CoA <=> 3-Oxotetradecanoyl-CoA. (S)-3-Hydroxytetradecanoyl-CoA + NAD+ <=> 3-Oxotetradecanoyl-CoA + NADH (R04739, EC 1.1.1.35). Catalysed by 3-hydroxyacyl-CoA dehydrogenase: ID47_00495.
- 3-Oxotetradecanoyl-CoA <=> Lauroyl-CoA + Acetyl-CoA. Lauroyl-CoA + Acetyl-CoA <=> CoA + 3-Oxotetradecanoyl-CoA (R03858, EC 2.3.1.16). Catalysed by acetyl-CoA acyltransferase: ID47_00490.
- (S)-3-Hydroxydodecanoyl-CoA <=> 3-Oxododecanoyl-CoA. (S)-3-Hydroxydodecanoyl-CoA + NAD+ <=> 3-Oxododecanoyl-CoA + NADH + H+ (R04741, EC 1.1.1.35). Catalysed by 3-hydroxyacyl-CoA dehydrogenase: ID47_00495.
- 3-Oxododecanoyl-CoA <=> Decanoyl-CoA + Acetyl-CoA. Decanoyl-CoA + Acetyl-CoA <=> CoA + 3-Oxododecanoyl-CoA (R04742, EC 2.3.1.16). Catalysed by acetyl-CoA acyltransferase: ID47_00490.
- (S)-Hydroxydecanoyl-CoA <=> 3-Oxodecanoyl-CoA. (S)-Hydroxydecanoyl-CoA + NAD+ <=> 3-Oxodecanoyl-CoA + NADH + H+ (R04743, EC 1.1.1.35). Catalysed by 3-hydroxyacyl-CoA dehydrogenase: ID47_00495.
- 3-Oxodecanoyl-CoA <=> Octanoyl-CoA + Acetyl-CoA. Octanoyl-CoA + Acetyl-CoA <=> CoA + 3-Oxodecanoyl-CoA (R03778, EC 2.3.1.16). Catalysed by acetyl-CoA acyltransferase: ID47_00490.
- (S)-3-Hydroxyoctanoyl-CoA <=> 3-Oxooctanoyl-CoA. (S)-3-Hydroxyoctanoyl-CoA + NAD+ <=> 3-Oxooctanoyl-CoA + NADH + H+ (R04745, EC 1.1.1.35). Catalysed by 3-hydroxyacyl-CoA dehydrogenase: ID47_00495.
- 3-Oxooctanoyl-CoA <=> Hexanoyl-CoA + Acetyl-CoA. Hexanoyl-CoA + Acetyl-CoA <=> CoA + 3-Oxooctanoyl-CoA (R04747, EC 2.3.1.16). Catalysed by acetyl-CoA acyltransferase: ID47_00490.
- (S)-Hydroxyhexanoyl-CoA <=> 3-Oxohexanoyl-CoA. (S)-Hydroxyhexanoyl-CoA + NAD+ <=> 3-Oxohexanoyl-CoA + NADH + H+ (R04748, EC 1.1.1.35). Catalysed by 3-hydroxyacyl-CoA dehydrogenase: ID47_00495.
- 3-Oxohexanoyl-CoA <=> Butanoyl-CoA + Acetyl-CoA. Acetyl-CoA + Butanoyl-CoA <=> CoA + 3-Oxohexanoyl-CoA (R01177, EC 2.3.1.16, 2.3.1.9). Catalysed by acetyl-CoA C-acetyltransferase: ID47_03805, ID47_04085; acetyl-CoA acyltransferase: ID47_00490.
- (S)-3-Hydroxybutanoyl-CoA <=> Acetoacetyl-CoA. (S)-3-Hydroxybutanoyl-CoA + NAD+ <=> Acetoacetyl-CoA + NADH + H+ (R01975, EC 1.1.1.35). Catalysed by 3-hydroxyacyl-CoA dehydrogenase: ID47_00495.
- Acetoacetyl-CoA <=> Acetyl-CoA. 2 Acetyl-CoA <=> CoA + Acetoacetyl-CoA (R00238, EC 2.3.1.16, 2.3.1.9). Catalysed by acetyl-CoA C-acetyltransferase: ID47_03805, ID47_04085; acetyl-CoA acyltransferase: ID47_00490.
- 3-Oxopropanoate <=> 3-Hydroxypropanoate. 3-Hydroxypropanoate + NADP+ <=> 3-Oxopropanoate + NADPH + H+ (R09289, EC 1.1.1.-). Catalysed by 3-hydroxypropanoate dehydrogenase: ID47_11275.
- 3-Oxo-OPC8-CoA <=> OPC6-CoA. OPC6-CoA + Acetyl-CoA <=> CoA + 3-Oxo-OPC8-CoA (R07891, EC 2.3.1.16). Catalysed by acetyl-CoA acyltransferase: ID47_00490.
- 3-Oxo-OPC6-CoA <=> OPC4-CoA. OPC4-CoA + Acetyl-CoA <=> CoA + 3-Oxo-OPC6-CoA (R07895, EC 2.3.1.16). Catalysed by acetyl-CoA acyltransferase: ID47_00490.
- 3-Oxo-OPC4-CoA <=> (+)-7-Isojasmonic acid CoA. (+)-7-Isojasmonic acid CoA + Acetyl-CoA <=> CoA + 3-Oxo-OPC4-CoA (R07899, EC 2.3.1.16). Catalysed by acetyl-CoA acyltransferase: ID47_00490.
- Acetoacetyl-CoA <=> (R)-3-Hydroxybutanoyl-CoA. (R)-3-Hydroxybutanoyl-CoA + NADP+ <=> Acetoacetyl-CoA + NADPH + H+ (R01977, EC 1.1.1.36). Catalysed by acetoacetyl-CoA reductase: ID47_09130.
- (2S)-Ethylmalonyl-CoA <=> (2R)-Ethylmalonyl-CoA (R09979, EC 5.1.99.1). Catalysed by methylmalonyl-CoA/ethylmalonyl-CoA epimerase: ID47_06270.
- GTP <=> Formamidopyrimidine nucleoside triphosphate. GTP + H2O <=> Formamidopyrimidine nucleoside triphosphate (R00428, EC 3.5.4.16). Catalysed by GTP cyclohydrolase IA: ID47_11430.
- Formamidopyrimidine nucleoside triphosphate <=> 2,5-Diaminopyrimidine nucleoside triphosphate. Formamidopyrimidine nucleoside triphosphate + H2O <=> 2,5-Diaminopyrimidine nucleoside triphosphate + Formate (R05046, EC 3.5.4.16). Catalysed by GTP cyclohydrolase IA: ID47_11430.
- 2,5-Diaminopyrimidine nucleoside triphosphate <=> 2,5-Diamino-6-(5'-triphosphoryl-3',4'-trihydroxy-2'-oxopentyl)-amino-4-oxopyrimidine (R05048, EC 3.5.4.16). Catalysed by GTP cyclohydrolase IA: ID47_11430.
- 2,5-Diamino-6-(5'-triphosphoryl-3',4'-trihydroxy-2'-oxopentyl)-amino-4-oxopyrimidine <=> 7,8-Dihydroneopterin 3'-triphosphate. 7,8-Dihydroneopterin 3'-triphosphate + H2O <=> 2,5-Diamino-6-(5'-triphosphoryl-3',4'-trihydroxy-2'-oxopentyl)-amino-4-oxopyrimidine (R04639, EC 3.5.4.16). Catalysed by GTP cyclohydrolase IA: ID47_11430.
- 7,8-Dihydroneopterin <=> 6-(Hydroxymethyl)-7,8-dihydropterin. 7,8-Dihydroneopterin <=> Glycolaldehyde + 6-(Hydroxymethyl)-7,8-dihydropterin (R03504, EC 4.1.2.25). Catalysed by dihydroneopterin aldolase / 2-amino-4-hydroxy-6-hydroxymethyldihydropteridine diphosphokinase: ID47_10005.
- 6-(Hydroxymethyl)-7,8-dihydropterin <=> 6-Hydroxymethyl-7,8-dihydropterin diphosphate. ATP + 6-(Hydroxymethyl)-7,8-dihydropterin <=> AMP + 6-Hydroxymethyl-7,8-dihydropterin diphosphate (R03503, EC 2.7.6.3). Catalysed by 2-amino-4-hydroxy-6-hydroxymethyldihydropteridine diphosphokinase: ID47_10005.
- 6-(Hydroxymethyl)-7,8-dihydropterin <=> Dihydropteroate. 6-(Hydroxymethyl)-7,8-dihydropterin + 4-Aminobenzoate <=> Dihydropteroate + H2O (R03066, EC 2.5.1.15). Catalysed by dihydropteroate synthase: ID47_08225.
- 6-Hydroxymethyl-7,8-dihydropterin diphosphate <=> Dihydropteroate. 6-Hydroxymethyl-7,8-dihydropterin diphosphate + 4-Aminobenzoate <=> Diphosphate + Dihydropteroate (R03067, EC 2.5.1.15). Catalysed by dihydropteroate synthase: ID47_08225.
- 5'-Methylthioadenosine <=> S-Methyl-5-thio-D-ribose 1-phosphate. 5'-Methylthioadenosine + Orthophosphate <=> Adenine + S-Methyl-5-thio-D-ribose 1-phosphate (R01402, EC 2.4.2.28). Catalysed by purine-nucleoside/S-methyl-5'-thioadenosine phosphorylase / adenosine deaminase: ID47_05875.
- D-Fructose 6-phosphate <=> D-Fructose 1,6-bisphosphate. ATP + D-Fructose 6-phosphate <=> ADP + D-Fructose 1,6-bisphosphate (R00756, EC 2.7.1.11). Catalysed by ATP-dependent phosphofructokinase / diphosphate-dependent phosphofructokinase: ID47_01860.
- Glutaryl-CoA <=> Crotonoyl-CoA. Glutaryl-CoA + Electron-transferring flavoprotein <=> Crotonoyl-CoA + Reduced electron-transferring flavoprotein + CO2 (R02488, EC 1.3.8.6). Catalysed by glutaryl-CoA dehydrogenase: ID47_09110.
- Glycine <=> Ammonia. Glycine + Tetrahydrofolate + NAD+ <=> 5,10-Methylenetetrahydrofolate + Ammonia + CO2 + NADH + H+ (R01221, EC 1.4.1.27). Catalysed by dihydrolipoyl dehydrogenase: ID47_01820, ID47_03610.
- Guanosine <=> alpha-D-Ribose 1-phosphate. Guanosine + Orthophosphate <=> Guanine + alpha-D-Ribose 1-phosphate (R02147, EC 2.4.2.1). Catalysed by purine-nucleoside/S-methyl-5'-thioadenosine phosphorylase / adenosine deaminase: ID47_05875.
- Demethylmenaquinol <=> Menaquinol. Demethylmenaquinol + S-Adenosyl-L-methionine <=> Menaquinol + S-Adenosyl-L-homocysteine (R09736, EC 2.1.1.163). Catalysed by demethylmenaquinone methyltransferase / 2-methoxy-6-polyprenyl-1,4-benzoquinol methylase: ubiE.
- Cob(II)yrinate a,c diamide <=> Adenosyl cobyrinate a,c diamide. 2 ATP + 2 Cob(II)yrinate a,c diamide + [Reduced NADPH---hemoprotein reductase] <=> 2 Triphosphate + 2 Adenosyl cobyrinate a,c diamide + [Oxidized NADPH---hemoprotein reductase] (R12184, EC 2.5.1.17). Catalysed by cob(I)alamin adenosyltransferase: ID47_00315.
- (3S)-3-Hydroxyadipyl-CoA <=> 3-Oxoadipyl-CoA. (3S)-3-Hydroxyadipyl-CoA + NAD+ <=> 3-Oxoadipyl-CoA + NADH + H+ (R06941, EC 1.1.1.157). Catalysed by 3-hydroxybutyryl-CoA dehydrogenase: ID47_00330.
- 3-Oxoadipyl-CoA <=> Succinyl-CoA. Succinyl-CoA + Acetyl-CoA <=> CoA + 3-Oxoadipyl-CoA (R00829, EC 2.3.1.16). Catalysed by acetyl-CoA acyltransferase: ID47_00490.
- Coproporphyrin III <=> Fe-coproporphyrin III. Fe-coproporphyrin III + 2 H+ <=> Coproporphyrin III + Fe2+ (R11329, EC 4.99.1.9). Catalysed by protoporphyrin/coproporphyrin ferrochelatase: ID47_10435.
- Glycine <=> Iminoglycine. Glycine + Oxygen <=> Iminoglycine + Hydrogen peroxide (R07463, EC 1.4.3.19). Catalysed by glycine oxidase: ID47_06965.
- (Z)-But-2-ene-1,2,3-tricarboxylate <=> (2S,3R)-3-Hydroxybutane-1,2,3-tricarboxylate. (2S,3R)-3-Hydroxybutane-1,2,3-tricarboxylate <=> (Z)-But-2-ene-1,2,3-tricarboxylate + H2O (R04425, EC 4.2.1.99). Catalysed by aconitate hydratase A / 2-methylisocitrate dehydratase: ID47_04575.
- D-Mannose 6-phosphate <=> D-Mannose 1-phosphate (R01818, EC 5.4.2.8). Catalysed by phosphomannomutase: ID47_00250.
- Oxaloacetate <=> L-Aspartate. L-Aspartate + 2-Oxoglutarate <=> Oxaloacetate + L-Glutamate (R00355, EC 2.6.1.1). Catalysed by aspartate aminotransferase: ID47_02000.
- Glycine <=> 5-Aminolevulinate. Succinyl-CoA + Glycine <=> 5-Aminolevulinate + CoA + CO2 (R00830, EC 2.3.1.37). Catalysed by 5-aminolevulinate synthase: ID47_09415.
- Anthraniloyl-CoA <=> 2-Methylquinolin-4-ol. Anthraniloyl-CoA + 2 Malonyl-CoA <=> 2-Methylquinolin-4-ol + 3 CO2 + 3 CoA (R12049, EC 2.3.1.-). Catalysed by acyl carrier protein: ID47_05905, ID47_05910, ID47_08010.
- Indoleglycerol phosphate <=> Indole. Indoleglycerol phosphate <=> Indole + D-Glyceraldehyde 3-phosphate (R02340, EC 4.2.1.20). Catalysed by tryptophan synthase alpha chain: ID47_06655.
- Acetate <=> Acetyl-CoA. ATP + Acetate + CoA <=> AMP + Diphosphate + Acetyl-CoA (R00235, EC 6.2.1.1). Catalysed by acetyl-CoA synthetase: ID47_03815.
- D-Glucose 1-phosphate <=> UDP-glucose. UTP + D-Glucose 1-phosphate <=> Diphosphate + UDP-glucose (R00289, EC 2.7.7.9). Catalysed by UTP--glucose-1-phosphate uridylyltransferase: ID47_00245.
- 2-Oxo-3-hydroxy-4-phosphobutanoate <=> O-Phospho-4-hydroxy-L-threonine. O-Phospho-4-hydroxy-L-threonine + 2-Oxoglutarate <=> 2-Oxo-3-hydroxy-4-phosphobutanoate + L-Glutamate (R05085, EC 2.6.1.52). Catalysed by phosphoserine aminotransferase: ID47_08955.
- Pyridoxine phosphate <=> Pyridoxal phosphate. Pyridoxine phosphate + Oxygen <=> Hydrogen peroxide + Pyridoxal phosphate (R00278, EC 1.4.3.5). Catalysed by pyridoxamine 5'-phosphate oxidase: ID47_09455.
- L-4-Hydroxyphenylglycine + L-Arginine + L-Serine <=> Nocardicin G. 5 ATP + 3 L-4-Hydroxyphenylglycine + L-Arginine + L-Serine + H2O <=> 5 AMP + 5 Diphosphate + Nocardicin G + L-4-Hydroxyphenylglycyl-L-arginine (R10880). Catalysed by MbtH protein: ID47_05185.
- Adenosine <=> Inosine. Adenosine + H2O <=> Inosine + Ammonia (R01560, EC 3.5.4.4). Catalysed by purine-nucleoside/S-methyl-5'-thioadenosine phosphorylase / adenosine deaminase: ID47_05875.
- Inosine <=> Hypoxanthine. Inosine + Orthophosphate <=> Hypoxanthine + alpha-D-Ribose 1-phosphate (R01863, EC 2.4.2.1). Catalysed by purine-nucleoside/S-methyl-5'-thioadenosine phosphorylase / adenosine deaminase: ID47_05875.
- L-Histidine <=> Urocanate. L-Histidine <=> Urocanate + Ammonia (R01168, EC 4.3.1.3). Catalysed by histidine ammonia-lyase: ID47_05935.
- L-Threonine <=> 2-Oxobutanoate. L-Threonine <=> 2-Oxobutanoate + Ammonia (R00996, EC 4.3.1.19). Catalysed by threonine dehydratase: ID47_02725.
- Ammonia <=> L-Glutamine. ATP + L-Glutamate + Ammonia <=> ADP + Orthophosphate + L-Glutamine (R00253, EC 6.3.1.2). Catalysed by glutamine synthetase: glnA (ID47_06305).
- Indoleglycerol phosphate <=> L-Tryptophan. L-Serine + Indoleglycerol phosphate <=> L-Tryptophan + D-Glyceraldehyde 3-phosphate + H2O (R02722, EC 4.2.1.20). Catalysed by tryptophan synthase alpha chain: ID47_06655.
- (2R)-3-Sulfolactate <=> 3-Sulfopyruvate. (2R)-3-Sulfolactate + NAD+ <=> 3-Sulfopyruvate + NADH + H+ (R07136, EC 1.1.1.37). Catalysed by malate dehydrogenase: ID47_01790.
- L-Tyrosine <=> 3-(4-Hydroxyphenyl)pyruvate. L-Tyrosine + 2-Oxoglutarate <=> 3-(4-Hydroxyphenyl)pyruvate + L-Glutamate (R00734, EC 2.6.1.1). Catalysed by aspartate aminotransferase: ID47_02000.
- L-Aspartate <=> beta-Alanine. L-Aspartate <=> beta-Alanine + CO2 (R00489, EC 4.1.1.11). Catalysed by aspartate 1-decarboxylase: ID47_11650.
- 3-Hydroxypropionyl-CoA <=> 3-Hydroxypropanoate. 3-Hydroxypropanoate + CoA <=> 3-Hydroxypropionyl-CoA + H2O (R03158, EC 3.1.2.4). Catalysed by 3-hydroxyisobutyryl-CoA hydrolase: ID47_07905.
- 3-Oxopropanoate <=> Acetyl-CoA. 3-Oxopropanoate + CoA + NAD+ <=> Acetyl-CoA + CO2 + NADH + H+ (R00705, EC 1.2.1.18, 1.2.1.27). Catalysed by malonate-semialdehyde dehydrogenase (acetylating) / methylmalonate-semialdehyde dehydrogenase: ID47_10985.
- 3-Oxopropanoate <=> Acetyl-CoA. 3-Oxopropanoate + CoA + NADP+ <=> Acetyl-CoA + CO2 + NADPH + H+ (R00706, EC 1.2.1.18). Catalysed by malonate-semialdehyde dehydrogenase (acetylating) / methylmalonate-semialdehyde dehydrogenase: ID47_10985.
- Acetoacetate <=> (R)-3-Hydroxybutanoate. (R)-3-Hydroxybutanoate + NAD+ <=> Acetoacetate + NADH + H+ (R01361, EC 1.1.1.30). Catalysed by 3-hydroxybutyrate dehydrogenase: ID47_02340.
- L-Serine <=> Pyruvate. L-Serine <=> Pyruvate + Ammonia (R00220, EC 4.3.1.19). Catalysed by threonine dehydratase: ID47_02725.
- 1D-myo-Inositol 3-phosphate <=> myo-Inositol. 1D-myo-Inositol 3-phosphate + H2O <=> myo-Inositol + Orthophosphate (R01187, EC 3.1.3.25). Catalysed by myo-inositol-1(or 4)-monophosphatase: ID47_04525.
- N-Acetylputrescine <=> N4-Acetylaminobutanal. N-Acetylputrescine + H2O + Oxygen <=> N4-Acetylaminobutanal + Ammonia + Hydrogen peroxide (R04025, EC 1.4.3.4). Catalysed by monoamine oxidase: ID47_07820.
- (S)-Malate <=> Pyruvate + CO2. (S)-Malate + NADP+ <=> Pyruvate + CO2 + NADPH + H+ (R00216, EC 1.1.1.40). Catalysed by malate dehydrogenase (oxaloacetate-decarboxylating)(NADP+): ID47_05835.
- Dihydrolipoylprotein <=> Lipoylprotein. Dihydrolipoylprotein + NAD+ <=> Lipoylprotein + NADH + H+ (R03815, EC 1.8.1.4). Catalysed by dihydrolipoyl dehydrogenase: ID47_01820, ID47_03610.
- 3-(Methylthio)propanoyl-CoA <=> 3-(Methylthio)acryloyl-CoA. 3-(Methylthio)propanoyl-CoA + Acceptor <=> 3-(Methylthio)acryloyl-CoA + Reduced acceptor (R11130, EC 1.3.99.41). Catalysed by 3-(methylsulfanyl)propanoyl-CoA dehydrogenase: ID47_00500.
- 3-Phosphonooxypyruvate <=> O-Phospho-L-serine. O-Phospho-L-serine + 2-Oxoglutarate <=> 3-Phosphonooxypyruvate + L-Glutamate (R04173, EC 2.6.1.52). Catalysed by phosphoserine aminotransferase: ID47_08955.
- Phenylpyruvate <=> L-Phenylalanine. L-Phenylalanine + 2-Oxoglutarate <=> Phenylpyruvate + L-Glutamate (R00694, EC 2.6.1.1). Catalysed by aspartate aminotransferase: ID47_02000.
- UDP-glucuronate <=> UDP-D-galacturonate (R01385, EC 5.1.3.6). Catalysed by UDP-glucuronate 4-epimerase: ID47_08300.
- UDP-N-acetyl-alpha-D-glucosamine <=> UDP-N-acetyl-D-mannosamine (R00420, EC 5.1.3.14). Catalysed by UDP-N-acetylglucosamine 2-epimerase (non-hydrolysing): ID47_09715.
- Hexadecanoic acid <=> Palmitoyl-CoA. ATP + Hexadecanoic acid + CoA <=> AMP + Palmitoyl-CoA + Diphosphate (R01280, EC 6.2.1.3). Catalysed by long-chain-fatty-acid---CoA ligase: ID47_08910.
- Ubiquinone + NADH + H+ => Ubiquinol + NAD+. Ubiquinone + NADH + H+ + 4 H+ <=> Ubiquinol + NAD+ + 4 H+ (R11945, EC 7.1.1.2). Catalysed by NADH-quinone oxidoreductase subunit A: ID47_03245; NADH-quinone oxidoreductase subunit B: ID47_03250; NADH-quinone oxidoreductase subunit C: ID47_03255; NADH-quinone oxidoreductase subunit D: ID47_03260; NADH-quinone oxidoreductase subunit E: ID47_03265; NADH-quinone oxidoreductase subunit F: ID47_03270; NADH-quinone oxidoreductase subunit H: ID47_03280; NADH-quinone oxidoreductase subunit I: ID47_03285; NADH-quinone oxidoreductase subunit J: ID47_03290; NADH-quinone oxidoreductase subunit K: ID47_03295; NADH-quinone oxidoreductase subunit L: ID47_06400; NADH-quinone oxidoreductase subunit M: ID47_06395; NADH-quinone oxidoreductase subunit N: ID47_06390.
- D-Ribose 5-phosphate <=> 5-Phospho-alpha-D-ribose 1-diphosphate. ATP + D-Ribose 5-phosphate <=> AMP + 5-Phospho-alpha-D-ribose 1-diphosphate (R01049, EC 2.7.6.1). Catalysed by ribose-phosphate pyrophosphokinase: ID47_10795.
- 2-Oxoadipate <=> Glutaryl-CoA. 2-Oxoadipate + CoA + NAD+ <=> Glutaryl-CoA + CO2 + NADH + H+ (R01933, EC 1.2.1.-). Catalysed by dihydrolipoyl dehydrogenase: ID47_01820, ID47_03610; 2-oxoglutarate dehydrogenase E2 component (dihydrolipoamide succinyltransferase): ID47_01815.
- Malonyl-[acyl-carrier protein] + Hexadecanoyl-[acp] <=> 3-Oxostearoyl-[acp]. Hexadecanoyl-[acp] + Malonyl-[acyl-carrier protein] <=> 3-Oxostearoyl-[acp] + Acyl-carrier protein + CO2 (R07762, EC 2.3.1.179, 2.3.1.41). Catalysed by 3-oxoacyl-[acyl-carrier-protein] synthase I: ID47_05960; 3-oxoacyl-[acyl-carrier-protein] synthase II: ID47_05975, ID47_08015.
- 3-Oxostearoyl-[acp] <=> (3R)-3-Hydroxyoctadecanoyl-[acyl-carrier protein]. 3-Oxostearoyl-[acp] + NADPH + H+ <=> (3R)-3-Hydroxyoctadecanoyl-[acyl-carrier protein] + NADP+ (R07763, EC 1.1.1.100). Catalysed by 3-oxoacyl-[acyl-carrier protein] reductase: fabG, ID47_08310.
- (3R)-3-Hydroxyoctadecanoyl-[acyl-carrier protein] <=> (2E)-Octadecenoyl-[acp]. (3R)-3-Hydroxyoctadecanoyl-[acyl-carrier protein] <=> (2E)-Octadecenoyl-[acp] + H2O (R07764, EC 2.3.1.-, 4.2.1.-). Catalysed by 3-hydroxyacyl-[acyl-carrier-protein] dehydratase: ID47_02190.
- (2E)-Octadecenoyl-[acp] <=> Octadecanoyl-[acyl-carrier protein]. (2E)-Octadecenoyl-[acp] + NADH + H+ <=> Octadecanoyl-[acyl-carrier protein] + NAD+ (R07765, EC 1.3.1.9). Catalysed by enoyl-[acyl-carrier protein] reductase I: ID47_03440; enoyl-[acyl-carrier protein] reductase II: ID47_04685.
- CoA <=> Acyl-carrier protein. CoA + Apo-[acyl-carrier protein] <=> Adenosine 3',5'-bisphosphate + Acyl-carrier protein (R01625, EC 2.7.8.7, 2.7.8.-). Catalysed by holo-[acyl-carrier protein] synthase: ID47_06020; 4'-phosphopantetheinyl transferase: ID47_05885.
- Acetoacetyl-CoA <=> Acetoacetate. ATP + Acetoacetate + CoA <=> AMP + Diphosphate + Acetoacetyl-CoA (R01357, EC 6.2.1.16). Catalysed by acetoacetyl-CoA synthetase: ID47_10000.
- Acetoacetyl-CoA <=> (S)-3-Hydroxybutanoyl-CoA. (S)-3-Hydroxybutanoyl-CoA + NADP+ <=> Acetoacetyl-CoA + NADPH + H+ (R01976, EC 1.1.1.157). Catalysed by 3-hydroxybutyryl-CoA dehydrogenase: ID47_00330.
- Poly-beta-hydroxybutyrate <=> (R)-3-((R)-3-Hydroxybutanoyloxy)butanoate. Poly-beta-hydroxybutyrate + H2O <=> Poly[(R)-3-hydroxybutanoate]x + (R)-3-((R)-3-Hydroxybutanoyloxy)butanoate (R05118, EC 3.1.1.75). Catalysed by poly(3-hydroxybutyrate) depolymerase: ID47_07785.
- Propanoyl-CoA <=> 2-Methylacetoacetyl-CoA. Propanoyl-CoA + Acetyl-CoA <=> CoA + 2-Methylacetoacetyl-CoA (R00927, EC 2.3.1.16). Catalysed by acetyl-CoA acyltransferase: ID47_00490.
- L-Glutamate <=> (S)-1-Pyrroline-5-carboxylate. (S)-1-Pyrroline-5-carboxylate + NAD+ + 2 H2O <=> L-Glutamate + NADH + H+ (R00707, EC 1.2.1.88). Catalysed by RHH-type transcriptional regulator, proline utilization regulon repressor / proline dehydrogenase / delta 1-pyrroline-5-carboxylate dehydrogenase: ID47_08090.
- (4R)-4-Hydroxy-2-oxoglutarate <=> L-erythro-4-Hydroxyglutamate. L-erythro-4-Hydroxyglutamate + 2-Oxoglutarate <=> (4R)-4-Hydroxy-2-oxoglutarate + L-Glutamate (R05052, EC 2.6.1.1). Catalysed by aspartate aminotransferase: ID47_02000.
- L-erythro-4-Hydroxyglutamate <=> L-1-Pyrroline-3-hydroxy-5-carboxylate. L-1-Pyrroline-3-hydroxy-5-carboxylate + NAD+ + 2 H2O <=> L-erythro-4-Hydroxyglutamate + NADH + H+ (R04444, EC 1.2.1.88). Catalysed by RHH-type transcriptional regulator, proline utilization regulon repressor / proline dehydrogenase / delta 1-pyrroline-5-carboxylate dehydrogenase: ID47_08090.
- L-erythro-4-Hydroxyglutamate <=> L-1-Pyrroline-3-hydroxy-5-carboxylate. L-1-Pyrroline-3-hydroxy-5-carboxylate + NADP+ + 2 H2O <=> L-erythro-4-Hydroxyglutamate + NADPH + H+ (R04445, EC 1.2.1.88). Catalysed by RHH-type transcriptional regulator, proline utilization regulon repressor / proline dehydrogenase / delta 1-pyrroline-5-carboxylate dehydrogenase: ID47_08090.
- L-erythro-4-Hydroxyglutamate <=> L-4-Hydroxyglutamate semialdehyde. L-erythro-4-Hydroxyglutamate + NADH + H+ <=> L-4-Hydroxyglutamate semialdehyde + NAD+ + H2O (R05051, EC 1.2.1.88). Catalysed by RHH-type transcriptional regulator, proline utilization regulon repressor / proline dehydrogenase / delta 1-pyrroline-5-carboxylate dehydrogenase: ID47_08090.
- (4R)-4-Hydroxy-2-oxoglutarate <=> L-erythro-4-Hydroxyglutamate. D-Aspartate + (4R)-4-Hydroxy-2-oxoglutarate <=> Oxaloacetate + L-erythro-4-Hydroxyglutamate (R05053, EC 2.6.1.21). Catalysed by D-alanine transaminase: ID47_00065.
- Glycine <=> L-Threonine. L-Threonine <=> Glycine + Acetaldehyde (R00751, EC 4.1.2.48). Catalysed by threonine aldolase: ID47_07970.
- Acetate <=> Acetyl adenylate. ATP + Acetate <=> Diphosphate + Acetyl adenylate (R00316, EC 6.2.1.1). Catalysed by acetyl-CoA synthetase: ID47_03815.
- Acetyl adenylate <=> Acetyl-CoA. Acetyl adenylate + CoA <=> AMP + Acetyl-CoA (R00236, EC 6.2.1.1). Catalysed by acetyl-CoA synthetase: ID47_03815.
- alpha-D-Ribose 1,2-cyclic phosphate 5-phosphate <=> D-Ribose 1,5-bisphosphate. alpha-D-Ribose 1,2-cyclic phosphate 5-phosphate + H2O <=> D-Ribose 1,5-bisphosphate (R10205, EC 3.1.4.55). Catalysed by phosphoribosyl 1,2-cyclic phosphate phosphodiesterase: ID47_01855.
- Pyruvate <=> Acetyl-CoA. Pyruvate + CoA + NAD+ <=> Acetyl-CoA + CO2 + NADH + H+ (R00209, EC 1.2.1.104). Catalysed by pyruvate dehydrogenase E1 component subunit alpha: ID47_05820; pyruvate dehydrogenase E1 component subunit beta: ID47_05815; dihydrolipoyl dehydrogenase: ID47_01820, ID47_03610; pyruvate dehydrogenase E2 component (dihydrolipoyllysine-residue acetyltransferase): ID47_05810.
- L-Cysteate <=> 3-Sulfopyruvate. L-Cysteate + 2-Oxoglutarate <=> 3-Sulfopyruvate + L-Glutamate (R02433, EC 2.6.1.1). Catalysed by aspartate aminotransferase: ID47_02000.
- Pyruvate <=> D-Alanine. D-Alanine + 2-Oxoglutarate <=> Pyruvate + D-Glutamate (R01148, EC 2.6.1.21). Catalysed by D-alanine transaminase: ID47_00065.
- D-Alanine <=> D-Alanyl-D-alanine. ATP + 2 D-Alanine <=> ADP + Orthophosphate + D-Alanyl-D-alanine (R01150, EC 6.3.2.4). Catalysed by D-alanine-D-alanine ligase: ID47_08000.
- Pyruvate <=> D-Alanine. D-Amino acid + Pyruvate <=> 2-Oxo acid + D-Alanine (R01344, EC 2.6.1.21). Catalysed by D-alanine transaminase: ID47_00065.
- 3-Sulfinylpyruvate <=> 3-Sulfino-L-alanine. 3-Sulfino-L-alanine + 2-Oxoglutarate <=> 3-Sulfinylpyruvate + L-Glutamate (R02619, EC 2.6.1.1). Catalysed by aspartate aminotransferase: ID47_02000.
- L-Cysteine + [Enzyme]-cysteine <=> [Enzyme]-S-sulfanylcysteine. [Enzyme]-cysteine + L-Cysteine <=> [Enzyme]-S-sulfanylcysteine + L-Alanine (R07460, EC 2.8.1.7). Catalysed by cysteine desulfurase: ID47_10280, ID47_10285.
- Mercaptopyruvate <=> L-Cysteine. L-Cysteine + 2-Oxoglutarate <=> Mercaptopyruvate + Glutamate (R00896, EC 2.6.1.1). Catalysed by aspartate aminotransferase: ID47_02000.
- Phosphoenolpyruvate <=> Pyruvate. Nucleoside triphosphate + Pyruvate <=> NDP + Phosphoenolpyruvate (R02320, EC 2.7.1.40). Catalysed by pyruvate kinase: ID47_11495.
- 2-Oxoglutarate <=> Succinyl-CoA. 2-Oxoglutarate + CoA + NAD+ <=> Succinyl-CoA + CO2 + NADH + H+ (R08549, EC 1.2.1.105). Catalysed by 2-oxoglutarate dehydrogenase E1 component: sucA; dihydrolipoyl dehydrogenase: ID47_01820, ID47_03610; 2-oxoglutarate dehydrogenase E2 component (dihydrolipoamide succinyltransferase): ID47_01815.
- (S)-3-Hydroxyisobutyryl-CoA <=> (S)-3-Hydroxyisobutyrate. (S)-3-Hydroxyisobutyryl-CoA + H2O <=> CoA + (S)-3-Hydroxyisobutyrate (R05064, EC 3.1.2.4). Catalysed by 3-hydroxyisobutyryl-CoA hydrolase: ID47_07905.
- (S)-3-Hydroxyisobutyrate <=> (S)-Methylmalonate semialdehyde. (S)-3-Hydroxyisobutyrate + NAD+ <=> (S)-Methylmalonate semialdehyde + NADH + H+ (R05066, EC 1.1.1.31). Catalysed by 3-hydroxyisobutyrate dehydrogenase: ID47_10990.
- (S)-Methylmalonate semialdehyde <=> Propanoyl-CoA. (S)-Methylmalonate semialdehyde + CoA + NAD+ <=> Propanoyl-CoA + CO2 + NADH + H+ (R00935, EC 1.2.1.27). Catalysed by malonate-semialdehyde dehydrogenase (acetylating) / methylmalonate-semialdehyde dehydrogenase: ID47_10985.
- D-Phenylalanine <=> Phenylpyruvate. D-Phenylalanine + 2-Oxoglutarate <=> Phenylpyruvate + D-Glutamate (R01582, EC 2.6.1.21). Catalysed by D-alanine transaminase: ID47_00065.
- Itaconate <=> Itaconyl-CoA. ATP + Itaconate + CoA <=> ADP + Orthophosphate + Itaconyl-CoA (R02404, EC 6.2.1.5). Catalysed by succinyl-CoA synthetase alpha subunit: ID47_01800; succinyl-CoA synthetase beta subunit: sucC.
- D-Fructose 6-phosphate <=> D-Fructose 1,6-bisphosphate. Diphosphate + D-Fructose 6-phosphate <=> Orthophosphate + D-Fructose 1,6-bisphosphate (R00764, EC 2.7.1.90). Catalysed by ATP-dependent phosphofructokinase / diphosphate-dependent phosphofructokinase: ID47_01860.
- GTP <=> Guanosine 3'-diphosphate 5'-triphosphate. ATP + GTP <=> AMP + Guanosine 3'-diphosphate 5'-triphosphate (R00429, EC 2.7.6.5). Catalysed by GTP diphosphokinase / guanosine-3',5'-bis(diphosphate) 3'-diphosphatase: ID47_06025.
